One subsystem of 1496.897 (emmamglass/PATHGENN), a genome-scale metabolic model of Clostridioides difficile: 79 reactions and 112 genes.
The model file names no subsystems; reactions are grouped by the subsystem or pathway that their identifiers have in BiGG, VMH, KEGG or MetaCyc, so a group may be only a fragment of its pathway.
Identifiers like cdf:CD630_17650 are KEGG genes, often of other species, which seem to stand in for this genome's matching genes.

1. Adp-Ribose Pyrophosphatase, EC 3.6.1.-, 3.6.1.13, 3.6.1.21
   H2O + ADPribose → AMP + 2 H+ + ribose-5-phosphate  (cytosol)
   Genes: cdf:CD630_17650 or mla:Mlab_0185 or cdf:CD630_12200 or cac:CA_C1854 or erwi:GN242_01520

2. Adenylate Cyclase, Nucleus, EC 4.6.1.1
   ATP → cAMP + PPi + H+  (cytosol)
   Genes: arp:NIES39_E02730 or hhg:XM38_019390 or lep:Lepto7376_1083 or len:LEP3755_10520 or rga:RGR602_CH00817 or cap:CLDAP_05270 or moc:BB934_28650 or spkc:KC8_06955 or rhl:LPU83_pLPU83d0820 or sulr:B649_05835 or lbo:LBWT_16550 or mic:Mic7113_5472 or ter:Tery_3412 or bof:FQV39_14950 or aba:Acid345_2395 or ssan:NX02_18145 or arp:NIES39_A07050 or oxy:HCG48_15465 or dsf:UWK_00157 or lfs:HFV01_24045

3. Adenosine 3',5'-Phosphate 5'-Nucleotidohydrolase, Nucleus, EC 3.1.4.17, 3.1.4.53
   H2O + cAMP → AMP + H+  (cytosol)
   Genes: nir:NSED_07505 or fsy:FsymDg_3445 or niw:Nisw_07075 or ccoh:SAMEA4530647_0482

4. Guanylate Cyclase, Nucleus, EC 4.6.1.1, 4.6.1.2
   GTP → cGMP + PPi + H+  (cytosol)
   Genes: arp:NIES39_E02730 or hhg:XM38_019390 or lep:Lepto7376_1083 or len:LEP3755_10520 or rga:RGR602_CH00817 or cap:CLDAP_05270 or moc:BB934_28650 or spkc:KC8_06955 or rhl:LPU83_pLPU83d0820 or sulr:B649_05835 or lbo:LBWT_16550 or mic:Mic7113_5472 or ter:Tery_3412 or bof:FQV39_14950 or aba:Acid345_2395 or ssan:NX02_18145 or arp:NIES39_A07050 or oxy:HCG48_15465 or dsf:UWK_00157 or lfs:HFV01_24045

5. 3.6.4.9-RXN, EC 3.6.1.15, 3.6.1.3, 3.6.1.5
   H2O + ATP → ADP + Phosphate + H+  (cytosol)
   Genes: cdf:CD630_21150 or cia:BEN51_12455 or dvl:Dvul_0060 or saf:SULAZ_1426 or lacs:H4075_07010 or aaxa:NCTC10138_00241 or ssg:Selsp_1416 or csb:CLSA_c42790

6. 2',3'-Cyclic GMP 3'-nucleotidohydrolase, EC 3.1.4.16
   2',3'-Cyclic GMP + H2O ⇌ Gp + H+  (cytosol)
   Genes: psor:RSJ16_04590 or cck:Ccar_23420 or psor:RSJ16_04585

7. 3'-nucleotidase (GMP), EC 3.1.3.6
   H2O + Gp → Guanosine + Phosphate  (cytosol)
   Genes: psor:RSJ16_04590 or cck:Ccar_23420 or psor:RSJ16_04585

8. 5'-AMP nucleotidase, EC 3.1.3.5
   H2O + GMP ⇌ Phosphate + Guanosine  (cytosol)
   Genes: cdf:CD630_25370 or caqu:CAQU_08040 or cck:Ccar_23420 or tco:Theco_1499

9. Guanosine ribohydrolase, EC 3.2.2.1
   H2O + Guanosine ⇌ Guanine + beta-D-Ribofuranose  (cytosol)
   Genes: cdf:CD630_16820

10. Diphosphate 5-Phospho-Alpha-D-Ribosyltransferase, EC 2.4.2.22, 2.4.2.7, 2.4.2.8
   Guanine + PRPP → PPi + H+ + GMP  (cytosol)
   Genes: esg:EsVE80_15250 or cdf:CD630_26910 or cdf:CD630_23300 or cdf:CD630_27450 or syf:Synpcc7942_2454 or cdc:CD196_3045

11. Guanylate Kinase, EC 2.7.4.8
   ATP + H+ + GMP ⇌ ADP + GDP  (cytosol)
   Genes: cdf:CD630_25880

12. Deoxyguanosine:orthophosphate ribosyltransferase, EC 2.4.2.1, 2.4.2.4
   deoxyribose-1-phosphate + Guanine → Deoxyguanosine + Phosphate  (cytosol)
   Genes: ols:Olsu_1422 or cdc:CD196_1084

13. Purine Nucleoside Phosphorylase, EC 2.4.2.1, 2.4.2.15
   Guanine + Ribose 1-phosphate → Phosphate + Guanosine  (cytosol)
   Genes: ols:Olsu_1422 or cdf:CD630_16600 or cdc:CD196_1084

14. Guanine Deaminase, EC 3.5.4.3
   H2O + H+ + Guanine → NH3 + XAN  (cytosol)
   Genes: cdf:CD630_16630

15. Xmp:Pyrophosphate Phosphoribosyltransferase, EC 2.4.2.22, 2.4.2.8
   XAN + PRPP → PPi + H+ + XMP  (cytosol)
   Genes: esg:EsVE80_15250 or cdf:CD630_26910 or cdf:CD630_23300 or cdc:CD196_3045

16. IMP dehydrogenase, EC 1.1.1.205
   H2O + NAD + IMP ⇌ XMP + NADH + H+  (cytosol)
   Genes: mka:MK1600 or cdf:CD630_23350 or mru:mru_1208 or mfs:MFS40622_0148 or nir:NSED_00660

17. Xanthosine 5'-Phosphate Phosphohydrolase, EC 3.1.3.5
   H2O + XMP → Phosphate + Xanthosine  (cytosol)
   Genes: cdf:CD630_25370 or caqu:CAQU_08040 or cck:Ccar_23420 or tco:Theco_1499

18. RXN0-363, EC 3.2.2.1, 3.2.2.8
   H2O + Xanthosine ⇌ D-Ribose + XAN  (cytosol)
   Genes: cdf:CD630_16820

19. Xanthine Dehydrogenase, EC 1.1.1.204, 1.17.1.4
   H2O + NAD + XAN ⇌ Urate + NADH + H+  (cytosol)
   Genes: rob:CK5_30690 or mta:Moth_1999 or azl:AZL_c04690 or fpla:A4U99_00270 or ssm:Spirs_2729

20. Urate,Nadh:Oxygen Oxidoreductase (5-Hydroxyisourate Forming), EC 1.14.13.113
   NADH + O2 + H+ + Urate → 5-Hydroxyisourate + H2O + NAD  (cytosol)
   Genes: kgy:EHF36_08190

21. Hypoxanthine:Nad+ Oxidoreductase, EC 1.17.1.4
   H2O + NAD + HYXN ⇌ NADH + H+ + XAN  (cytosol)
   Genes: rob:CK5_30690 or mta:Moth_1999 or azl:AZL_c04690 or fpla:A4U99_00270 or ssm:Spirs_2729

22. Xanthosine:Orthophosphate Ribosyltransferase, EC 2.4.2.-, 2.4.2.1
   XAN + Ribose 1-phosphate → Xanthosine + Phosphate  (cytosol)
   Genes: ols:Olsu_1422 or cdf:CD630_16600 or cdc:CD196_1084

23. Gmp Synthetase, EC 6.3.4.1, 6.3.5.2
   ATP + NH3 + XMP → PPi + AMP + 3 H+ + GMP  (cytosol)
   Genes: cdf:CD630_01980

24. GMP synthase, EC 6.3.5.2
   H2O + ATP + L-Glutamine + XMP → PPi + AMP + L-Glutamate + 3 H+ + GMP  (cytosol)
   Genes: cdf:CD630_01980

25. Inosinase, EC 3.2.2.1, 3.2.2.2
   H2O + Inosine ⇌ HYXN + beta-D-Ribofuranose  (cytosol)
   Genes: cdf:CD630_16820

26. Adenine aminohydrolase, EC 3.5.4.2
   Adenine + H2O + H+ ⇌ HYXN + NH3  (cytosol)
   Genes: pdf:CD630DERM_18200 or pdc:CDIF630_02022

27. Inosine:Phosphate Alpha-D-Ribosyltransferase, EC 2.4.2.1, 2.4.2.15
   HYXN + Ribose 1-phosphate → Inosine + Phosphate  (cytosol)
   Genes: ols:Olsu_1422 or cdf:CD630_16600 or cdc:CD196_1084

28. 5'-AMP nucleotidase, EC 3.1.3.5, 3.1.3.99
   H2O + IMP ⇌ Phosphate + Inosine  (cytosol)
   Genes: cdf:CD630_25370 or caqu:CAQU_08040 or cck:Ccar_23420 or tco:Theco_1499

29. Adenosine Deaminase, EC 3.5.4.4
   H2O + H+ + Adenosine ⇌ NH3 + Inosine  (cytosol)
   Genes: cdf:CD630_17470

30. Deoxyinosine:orthophosphate ribosyltransferase, EC 2.4.2.1, 2.4.2.4
   HYXN + deoxyribose-1-phosphate → Deoxyinosine + Phosphate  (cytosol)
   Genes: ols:Olsu_1422 or cdc:CD196_1084

31. Deoxyadenosine Aminohydrolase, EC 3.5.4.4
   H2O + H+ + Deoxyadenosine ⇌ NH3 + Deoxyinosine  (cytosol)
   Genes: cdf:CD630_17470

32. Hypoxanthine Phosphoribosyltransferase, EC 2.4.2.8
   PRPP + HYXN → PPi + H+ + IMP  (cytosol)
   Genes: cdf:CD630_26910 or cdc:CD196_3045

33. ADENYLOSUCCINATE-SYNTHASE-RXN, EC 6.3.4.4
   GTP + L-Aspartate + IMP → Phosphate + GDP + 2 H+ + Adenylosuccinate  (cytosol)
   Genes: cdf:CD630_36550

34. 6-N-(1,2-dicarboxyethyl)AMP AMP-lyase, EC 4.3.2.2
   Adenylosuccinate ⇌ AMP + Fumarate  (cytosol)
   Genes: cdf:CD630_13340

35. 6-N-(1,2-Dicarboxyethyl)Amp Amp-Lyase, EC 4.3.2.2
   SAICAR ⇌ Fumarate + AICAR  (cytosol)
   Genes: cdf:CD630_13340

36. 10-Formyltetrahydrofolate:5'-phosphoribosyl-5-amino-4-, EC 2.1.2.3
   10-Formyltetrahydrofolate + AICAR ⇌ Tetrahydrofolate + FAICAR  (cytosol)
   Genes: cdf:CD630_02230 or cdf:CD630_08410 or lld:P620_08300

37. Phosphoribosylglycinamide Formyltransferase, EC 2.1.2.2
   10-Formyltetrahydrofolate + GAR ⇌ H+ + Tetrahydrofolate + N-Formyl-GAR  (cytosol)
   Genes: cdf:CD630_02220

38. Phosphoribosylformylglycinamidine Synthase, EC 6.3.5.3
   N-Formyl-GAR + H2O + ATP + L-Glutamine → ADP + Phosphate + L-Glutamate + H+ + 5'-Phosphoribosylformylglycinamidine  (cytosol)
   Genes: hco:LOKO_01542 or cdf:CD630_02250

39. Phosphoribosylformylglycinamidine Cyclo-Ligase, EC 6.3.3.1
   5'-Phosphoribosylformylglycinamidine + ATP ⇌ AIR + ADP + Phosphate + H+  (cytosol)
   Genes: cdc:CD196_0231 or clt:CM240_2724 or erm:EYR00_11420

40. IMP 1,2-hydrolase (decyclizing), EC 2.1.2.3, 3.5.4.10
   FAICAR → IMP + H2O  (cytosol)
   Genes: cdf:CD630_02230 or cdf:CD630_08410 or lld:P620_08300

41. N-Ribosyladenine Ribohydrolase, EC 3.2.2.1, 3.2.2.7
   H2O + Adenosine ⇌ Adenine + beta-D-Ribofuranose  (cytosol)
   Genes: cdf:CD630_16820

42. Purine Nucleoside Phosphorylase, EC 2.4.2.1
   Phosphate + Adenosine ⇌ Adenine + Ribose 1-phosphate  (cytosol)
   Genes: ols:Olsu_1422 or cdf:CD630_16600 or cdc:CD196_1084

43. Deoxyadenosine:orthophosphate ribosyltransferase, EC 2.4.2.1
   Adenine + deoxyribose-1-phosphate → Deoxyadenosine + Phosphate  (cytosol)
   Genes: ols:Olsu_1422 or cdc:CD196_1084

44. ADENPRIBOSYLTRAN-RXN, EC 2.4.2.7, 2.4.2.8
   PRPP + Adenine → PPi + AMP + H+  (cytosol)
   Genes: cdf:CD630_26910 or cdf:CD630_27450 or syf:Synpcc7942_2454 or cdc:CD196_3045

45. 2',3'-Cyclic AMP 3'-nucleotidohydrolase, EC 3.1.4.16
   2',3'-Cyclic AMP + H2O ⇌ 3'-AMP + H+  (cytosol)
   Genes: psor:RSJ16_04590 or cck:Ccar_23420 or psor:RSJ16_04585

46. 3'-Adenosine monophosphate phosphohydrolase, EC 3.1.3.6
   H2O + 3'-AMP → Phosphate + Adenosine  (cytosol)
   Genes: psor:RSJ16_04590 or cck:Ccar_23420 or psor:RSJ16_04585

47. Sulfate Adenylyltransferase, EC 2.7.7.4
   PPi + APS → Sulfate + ATP  (cytosol)
   Genes: dvn:HQ394_03370 or cace:CACET_c13400 or age:AA314_06455 or azz:DEW08_13305 or siw:GH266_22410 or ebi:EbC_35320

48. Adenylylsulfate Kinase, EC 2.7.1.25
   ATP + APS ⇌ ADP + 3-phosphoadenylylsulfate + H+  (cytosol)
   Genes: dvn:HQ394_03370 or cace:CACET_c13400 or age:AA314_06455 or azz:DEW08_13305 or siw:GH266_22410

49. 2'-Deoxyguanosine 5'-diphosphate:oxidized-thioredoxin, EC 1.17.4.1
   GDP + trdrd ⇌ dGDP + H2O + trdox  (cytosol)
   Genes: cdf:CD630_29940 or con:TQ29_02785 or cdf:CD630_12610 or cdc:CD196_2783

50. Dgmp Phosphotransferase, EC 2.7.4.12, 2.7.4.8
   ATP + H+ + dGMP ⇌ ADP + dGDP  (cytosol)
   Genes: cdf:CD630_25880

51. dATP:pyruvate O2-phosphotransferase, EC 2.7.1.40
   Phosphoenolpyruvate + H+ + dGDP ⇌ Pyruvate + dGTP  (cytosol)
   Genes: cdf:CD630_33940

52. GTP:pyruvate 2-O-phosphotransferase, EC 2.7.1.40
   GDP + Phosphoenolpyruvate + H+ ⇌ Pyruvate + GTP  (cytosol)
   Genes: cdf:CD630_33940

53. dATP:pyruvate 2-O-phosphotransferase, EC 2.7.1.40
   Phosphoenolpyruvate + H+ + dADP ⇌ Pyruvate + dATP  (cytosol)
   Genes: cdf:CD630_33940

54. 2'-Deoxyguanosine 5'-triphosphate diphosphohydrolase, EC 3.6.1.-, 3.6.1.19
   dGTP + H2O → PPi + 2 H+ + dGMP  (cytosol)
   Genes: ntr:B0W44_04475 or cst:CLOST_0588 or fat:DVK85_12320

55. 2'-Deoxyguanosine 5'-monophosphate phosphohydrolase, EC 3.1.3.5
   dGMP + H2O → Phosphate + Deoxyguanosine  (cytosol)
   Genes: cdf:CD630_25370 or caqu:CAQU_08040 or cck:Ccar_23420 or tco:Theco_1499

56. 2'-Deoxyadenosine 5'-diphosphate:oxidized-thioredoxin, EC 1.17.4.1
   ADP + trdrd ⇌ dADP + H2O + trdox  (cytosol)
   Genes: cdf:CD630_29940 or con:TQ29_02785 or cdf:CD630_12610 or cdc:CD196_2783

57. Atp:Damp Phosphotransferase, EC 2.7.4.11, 2.7.4.3
   ATP + H+ + dAMP ⇌ ADP + dADP  (cytosol)
   Genes: cdc:CD196_0100

58. 5-carboxyamino-1-(5-phospho-D-ribosyl)imidazole carboxymutase, EC 5.4.99.18
   5'-Phosphoribosyl-4-carboxy-5-aminoimidazole → 5-phosphoribosyl-5-carboxyaminoimidazole + H+  (cytosol)
   Genes: apr:Apre_1105 or cdf:CD630_02180

59. APS:ATP adenylyltransferase, EC 2.7.7.53
   ATP + APS → AppppA + Sulfate + H+  (cytosol)
   Genes: mets:DK389_12320

60. P1,P4-Bis(5'-Adenosyl)-Tetraphosphate Adenylohydrolase, EC 3.6.1.17, 3.6.1.61
   H2O + AppppA ⇌ ATP + AMP + H+  (cytosol)
   Genes: tth:TT_C1859 or dpd:Deipe_3189

61. ADP:ATP adenylyltransferase, EC 2.7.7.53
   ATP + ADP → Phosphate + H+ + AppppA  (cytosol)
   Genes: mets:DK389_12320

62. Allantoate deiminase, EC 3.5.3.9
   Allantoate + H2O + 2 H+ ⇌ Ureidoglycine + CO2 + NH3  (cytosol)
   Genes: cdc:CD196_1897

63. 5'-Nucleotidase, EC 3.1.3.5
   H2O + AMP → Phosphate + Adenosine  (cytosol)
   Genes: cdf:CD630_25370 or caqu:CAQU_08040 or cck:Ccar_23420 or tco:Theco_1499

64. 2'-Deoxyadenosine 5'-monophosphate phosphohydrolase, EC 3.1.3.5
   dAMP + H2O → Phosphate + Deoxyadenosine  (cytosol)
   Genes: cdf:CD630_25370 or caqu:CAQU_08040 or cck:Ccar_23420 or tco:Theco_1499

65. Phosphoribosylaminoimidazole-Succinocarboxamide Synthetase, EC 6.3.2.6
   ATP + L-Aspartate + 5'-Phosphoribosyl-4-carboxy-5-aminoimidazole → ADP + Phosphate + 2 H+ + SAICAR  (cytosol)
   Genes: cdf:CD630_04890 or cdf:CD630_02190

66. P1,P4-Bis(5'-nucleosyl)-tetraphosphate nucleotidohydrolase, EC 3.6.1.17
   XppppX + H2O → XTP + H+ + XMP  (cytosol)
   Genes: tth:TT_C1859

67. XTP pyrophosphohydrolase, EC 3.6.1.-, 3.6.1.19, 3.6.1.66
   XTP + H2O → PPi + 2 H+ + XMP  (cytosol)
   Genes: ntr:B0W44_04475 or cst:CLOST_0588 or fat:DVK85_12320

68. Bis(5'-Nucleosyl)-Tetraphosphatase (Asymmetrical), EC 3.6.1.17
   GppppG + H2O → GTP + H+ + GMP  (cytosol)
   Genes: tth:TT_C1859

69. 2'-Deoxyinosine-5'-triphosphate pyrophosphohydrolase, EC 3.6.1.-, 3.6.1.19
   dITP + H2O → dIMP + PPi + 2 H+  (cytosol)
   Genes: ntr:B0W44_04475 or cst:CLOST_0588 or fat:DVK85_12320

70. GTP diphosphohydrolase (diphosphate-forming), EC 3.6.1.19, 3.6.1.8
   H2O + GTP → PPi + 2 H+ + GMP  (cytosol)
   Genes: ntr:B0W44_04475 or cst:CLOST_0588 or fat:DVK85_12320

71. Inosine 5'-triphosphate pyrophosphohydrolase, EC 3.6.1.-, 3.6.1.19, 3.6.1.8
   H2O + ITP → PPi + 2 H+ + IMP  (cytosol)
   Genes: ntr:B0W44_04475 or cst:CLOST_0588 or fat:DVK85_12320

72. Gtp Diphosphokinase, EC 2.7.6.5
   ATP + GTP ⇌ AMP + 2 H+ + Guanosine 5'-triphosphate,3'-diphosphate  (cytosol)
   Genes: aqt:FN924_06445 or cdf:CD630_03450 or cdf:CD630_27440

73. Guanosine-5'-Triphosphate,3'-Diphosphate Pyrophosphatase, EC 3.6.1.11, 3.6.1.40
   Guanosine 5'-triphosphate,3'-diphosphate + H2O → Guanosine 3',5'-bis(diphosphate) + Phosphate + H+  (cytosol)
   Genes: tid:Thein_0147 or cdf:CD630_34910

74. Guanosine-3',5'-bis(diphosphate) 3'-pyrophosphohydrolase, EC 3.1.7.2
   H2O + Guanosine 3',5'-bis(diphosphate) → PPi + GDP  (cytosol)
   Genes: cdf:CD630_27440

75. Bis(5'-Adenosyl)-Triphosphatase, EC 3.6.1.29
   ApppA + H2O → ADP + AMP + H+  (cytosol)
   Genes: kdi:Krodi_0287

76. Glutamine Ribosylpyrophosphate 5-Phosphate Amidotransferase, EC 2.4.2.14
   H2O + L-Glutamine + PRPP → PPi + L-Glutamate + H+ + 5-Phosphoribosylamine  (cytosol)
   Genes: cdf:CD630_02200

77. Phosphoribosylglycinamide Synthetase, EC 6.3.4.13
   5-Phosphoribosylamine + ATP + Glycine → GAR + ADP + Phosphate + H+  (cytosol)
   Genes: cdf:CD630_02240

78. 1-(5'-Phosphoribosyl)-5-Amino-4-Imidazolecarboxamide:Pyrophosphate Phosphoribosyltransferase, EC 2.4.2.7
   5-Amino-4-imidazolecarboxyamide + PRPP → AICAR + PPi + H+  (cytosol)
   Genes: cdf:CD630_27450 or syf:Synpcc7942_2454

79. Adenylokinase, EC 2.7.4.3
   ATP + AMP + H+ ⇌ 2 ADP  (cytosol)
   Genes: cdc:CD196_0100

Genes: cdf:CD630_17650, mla:Mlab_0185, cdf:CD630_12200, cac:CA_C1854, erwi:GN242_01520, cdf:CD630_02230, cdf:CD630_08410, lld:P620_08300, pdf:CD630DERM_18200, pdc:CDIF630_02022, arp:NIES39_E02730, hhg:XM38_019390, lep:Lepto7376_1083, len:LEP3755_10520, rga:RGR602_CH00817, cap:CLDAP_05270, moc:BB934_28650, spkc:KC8_06955, rhl:LPU83_pLPU83d0820, sulr:B649_05835, lbo:LBWT_16550, mic:Mic7113_5472, ter:Tery_3412, bof:FQV39_14950, aba:Acid345_2395, ssan:NX02_18145, arp:NIES39_A07050, oxy:HCG48_15465, dsf:UWK_00157, lfs:HFV01_24045, mka:MK1600, cdf:CD630_23350, mru:mru_1208, mfs:MFS40622_0148, nir:NSED_00660, cdf:CD630_21150, cia:BEN51_12455, dvl:Dvul_0060, saf:SULAZ_1426, lacs:H4075_07010, aaxa:NCTC10138_00241, ssg:Selsp_1416, csb:CLSA_c42790, cdf:CD630_13340, tid:Thein_0147, cdf:CD630_34910, esg:EsVE80_15250, cdf:CD630_26910, cdf:CD630_23300, cdc:CD196_3045, cdf:CD630_27450, syf:Synpcc7942_2454, psor:RSJ16_04590, cck:Ccar_23420, psor:RSJ16_04585, dvn:HQ394_03370, cace:CACET_c13400, age:AA314_06455, azz:DEW08_13305, siw:GH266_22410, ebi:EbC_35320, cdf:CD630_29940, con:TQ29_02785, cdf:CD630_12610, cdc:CD196_2783, rob:CK5_30690, mta:Moth_1999, azl:AZL_c04690, fpla:A4U99_00270, ssm:Spirs_2729, apr:Apre_1105, cdf:CD630_02180, mets:DK389_12320, ols:Olsu_1422, cdc:CD196_1084, cdf:CD630_16600, cdc:CD196_1897, cdc:CD196_0231, clt:CM240_2724, erm:EYR00_11420, cdf:CD630_25370, caqu:CAQU_08040, tco:Theco_1499, cdf:CD630_04890, cdf:CD630_02190, tth:TT_C1859, dpd:Deipe_3189, ntr:B0W44_04475, cst:CLOST_0588, fat:DVK85_12320, hco:LOKO_01542, cdf:CD630_02250, nir:NSED_07505, fsy:FsymDg_3445, niw:Nisw_07075, ccoh:SAMEA4530647_0482, aqt:FN924_06445, cdf:CD630_03450, cdf:CD630_27440, kgy:EHF36_08190, cdf:CD630_02240, cdf:CD630_02220, cdf:CD630_01980, cdf:CD630_17470, kdi:Krodi_0287, cdf:CD630_02200, cdf:CD630_25880, cdf:CD630_33940, cdf:CD630_36550, cdf:CD630_16630, cdf:CD630_16820, cdc:CD196_0100

Subsystem: Purine metabolism